AGORA 1.03 Eggerthella lenta DSM 2243: Exchange/demand reaction
Organism: Eggerthella lenta DSM 2243
130 reactions and 87 genes.

1. Demand for ATP, Cytosolic (DM_atp_c_)
   ATP + H2O => ADP + H+ + phosphate  (cytosol)

2. DNA replication (dreplication)
   => DNA replication  (cytosol)
   Genes: g.1738.peg.243 and g.1738.peg.299 and g.1738.peg.2449 and unknown gene and g.1738.peg.1776 and g.1738.peg.2990 and unknown gene and g.1738.peg.1078 and (g.1738.peg.1115 or g.1738.peg.681) and g.1738.peg.1530 and unknown genes and g.1738.peg.1785 and unknown gene and g.1738.peg.2971 and unknown gene and g.1738.peg.792 and (g.1738.peg.1625 or g.1738.peg.2402) and unknown gene and g.1738.peg.1934 and unknown gene and g.1738.peg.654 and unknown gene

3. Protein biosynthesis (pbiosynthesis)
   => Protein biosynthesis  (cytosol)
   Genes: g.1738.peg.437 and g.1738.peg.2378 and g.1738.peg.2473 and unknown gene and g.1738.peg.2425 and g.1738.peg.1123 and g.1738.peg.863 and g.1738.peg.2184 and unknown genes and g.1738.peg.2167 and g.1738.peg.1800 and g.1738.peg.2319 and unknown gene and g.1738.peg.1454 and g.1738.peg.3088 and g.1738.peg.541 and g.1738.peg.2603 and unknown gene and g.1738.peg.3017 and unknown gene and g.1738.peg.1130 and g.1738.peg.568 and g.1738.peg.331 and g.1738.peg.2676 and g.1738.peg.2231 and g.1738.peg.851 and g.1738.peg.751 and g.1738.peg.3112 and g.1738.peg.392 and g.1738.peg.585 and g.1738.peg.1470 and g.1738.peg.1933 and g.1738.peg.1648 and g.1738.peg.1646 and g.1738.peg.1292 and g.1738.peg.526 and g.1738.peg.3164 and g.1738.peg.1020 and unknown gene and g.1738.peg.1063 and g.1738.peg.647 and unknown genes and g.1738.peg.1635 and g.1738.peg.1588 and g.1738.peg.2198 and g.1738.peg.3128 and unknown gene and g.1738.peg.2248 and g.1738.peg.1208 and g.1738.peg.2559 and g.1738.peg.277 and g.1738.peg.2554 and g.1738.peg.1851 and g.1738.peg.1760 and g.1738.peg.2281 and unknown gene and g.1738.peg.2092 and g.1738.peg.2773 and unknown gene and g.1738.peg.1026 and g.1738.peg.2969 and g.1738.peg.1535 and g.1738.peg.3057 and g.1738.peg.963 and g.1738.peg.1650 and g.1738.peg.2386 and g.1738.peg.1158 and g.1738.peg.1786 and g.1738.peg.3134 and unknown gene and g.1738.peg.1918 and g.1738.peg.3103 and unknown gene

4. RNA transcription (rtranscription)
   => RNA transcription  (cytosol)
   Genes: unknown gene and g.1738.peg.2747 and g.1738.peg.1399 and unknown gene and g.1738.peg.3090 and unknown gene and g.1738.peg.2327 and g.1738.peg.1388 and g.1738.peg.1422 and g.1738.peg.1954 and g.1738.peg.1282 and g.1738.peg.1038 and g.1738.peg.2944

Boundary reactions, cytosol, leaves the system: choloyl-CoA(4-); cardiolipin (tetraoctadecanoyl, n-C18:0); cardiolipin (14-methyl-hexadecanoyl, anteiso-C17); cardiolipin (15-methyl-hexadecanoyl, iso-C17); chenodeoxycholoyl coenzyme a; KDO(2)-lipid IV(A) with laurate; Ursodeoxycholoyl-CoA.

Boundary reactions, extracellular space, both ways: 12-Dehydrocholate; 3-Dehydrochenodeoxycholate; 3-Dehydrocholate; 4-hydroxybenzoate; chenodeoxycholate; lithocholate; Ursodiol; acetate; Allodeoxycholic acid; Adenosine; L-alanine; L-alanyl-L-aspartate; L-alanyl-L-glutamine; L-alanyl-L-glutamate; L-alanylglycine; L-alanyl-L-histidine; L-alanyl-L-leucine; L-alanyl-L-threonine; Allolithocholic acid; Allantoin; D-Arabinose; L-argininium(1+); L-asparagine; arsenite; arsenate; L-aspartate(1-); calcium(2+); Cadmium; L-cysteinylglycine; Cholate; Citrate; Chloride; carbon dioxide; Co2+; L-Carnitine; cytosine; crotonobetaine; Cu2+; L-cysteine; deoxycholic acid; laurate; Dimethyl sulfide; Dimethyl sulfoxide; Fe2+; Fe3+; Folate; Formate; gamma-butyrobetaine; L-glutamine; L-glutamate(1-); Glycine; Glycyl-L-asparagine; Glycyl-L-aspartate; Glycerol 3-phosphate; Gly-Cys; Glycyl-L-glutamine; Glycyl-L-glutamate; Glycylleucine; Glycyl-L-methionine; Glycylphenylalanine; Glycylproline; Glycyl-L-tyrosine; proton; Hydrogen; Water; Hydrogen sulfide; Hexadecanoate (n-C16:0); Hg2+; L-histidine; Hypoxanthine; Isochenodeoxycholate; Isocholate; potassium; (S)-lactate; lanosterol; L-leucine; L-lysinium(1+); D-Methionine; L-methionine; L-methionyl-L-alanine; L-methionine-R-sulfoxide; L-Methionine Sulfoxide; magnesium; Mn2+; Sodium; Nicotinate; Ammonium; Nitrite; Nitrate; O2; octadecanoate (n-C18:0); Ornithine; Lead; L-phenylalanine; Protoheme; hydrogenphosphate; (R)-Pantothenate; Diphosphate; L-proline; Putrescine; Ubiquinone-8; Riboflavin; Siroheme; sulfate; Spermidine; Succinate; Tetrathionate; Thiamin; L-threonine; trimethylamine; Trimethylamine N-oxide; L-tryptophan; thiosulfate(2-); tetradecanoate (n-C14:0); L-tyrosine; uracil; Xanthine; Zinc.

Boundary reactions, cytosol, both ways: Produced biomass.

Genes: g.1738.peg.243, g.1738.peg.299, g.1738.peg.2449, g.1738.peg.1776, g.1738.peg.2990, g.1738.peg.1078, g.1738.peg.1115, g.1738.peg.681, g.1738.peg.1530, g.1738.peg.1785, g.1738.peg.2971, g.1738.peg.792, g.1738.peg.1625, g.1738.peg.2402, g.1738.peg.1934, g.1738.peg.654, g.1738.peg.437, g.1738.peg.2378, g.1738.peg.2473, g.1738.peg.2425, g.1738.peg.1123, g.1738.peg.863, g.1738.peg.2184, g.1738.peg.2167, g.1738.peg.1800, g.1738.peg.2319, g.1738.peg.1454, g.1738.peg.3088, g.1738.peg.541, g.1738.peg.2603, g.1738.peg.3017, g.1738.peg.1130, g.1738.peg.568, g.1738.peg.331, g.1738.peg.2676, g.1738.peg.2231, g.1738.peg.851, g.1738.peg.751, g.1738.peg.3112, g.1738.peg.392, g.1738.peg.585, g.1738.peg.1470, g.1738.peg.1933, g.1738.peg.1648, g.1738.peg.1646, g.1738.peg.1292, g.1738.peg.526, g.1738.peg.3164, g.1738.peg.1020, g.1738.peg.1063, g.1738.peg.647, g.1738.peg.1635, g.1738.peg.1588, g.1738.peg.2198, g.1738.peg.3128, g.1738.peg.2248, g.1738.peg.1208, g.1738.peg.2559, g.1738.peg.277, g.1738.peg.2554, g.1738.peg.1851, g.1738.peg.1760, g.1738.peg.2281, g.1738.peg.2092, g.1738.peg.2773, g.1738.peg.1026, g.1738.peg.2969, g.1738.peg.1535, g.1738.peg.3057, g.1738.peg.963, g.1738.peg.1650, g.1738.peg.2386, g.1738.peg.1158, g.1738.peg.1786, g.1738.peg.3134, g.1738.peg.1918, g.1738.peg.3103, g.1738.peg.2747, g.1738.peg.1399, g.1738.peg.3090, g.1738.peg.2327, g.1738.peg.1388, g.1738.peg.1422, g.1738.peg.1954, g.1738.peg.1282, g.1738.peg.1038, g.1738.peg.2944